MegaModel for ASV00099;seqs=297837;samples=574 from 1 members (ModelSEED/MicrobiomeNotebooks): genome-scale metabolic model of Dorea longicatena DSM 13814
File ASV00099;seqs=297837;samples=574.xml in the GitHub repository ModelSEED/MicrobiomeNotebooks.

The model has 1039 reactions, 973 metabolites and 785 genes. Metabolites by compartment: cytosol 857, extracellular space 116.
The model file names no subsystems; reactions are grouped by the subsystem or pathway that their identifiers have in BiGG, VMH, KEGG or MetaCyc, so a group may be only a fragment of its pathway.

Subsystems (reactions, genes):
- Glycerophospholipid metabolism: 135, 17
- Exchange/demand reaction: 133, 115
- Transport, extracellular: 69, 53
- Fatty acid synthesis: 63, 8
- Cofactor and Prosthetic Group Biosynthesis: 63, 74
- Alternate Carbon Metabolism: 44, 66
- Cell Envelope Biosynthesis: 42, 23
- Transport: 42, 68
- Nucleotide Salvage Pathway: 39, 31
- Arginine and proline metabolism: 23, 29
- Glycolysis / Gluconeogenesis: 22, 34
- Valine, leucine, and isoleucine metabolism: 18, 13
- Purine and Pyrimidine Biosynthesis: 18, 27
- Peptide metabolism: 15, 6
- Folate Metabolism: 13, 14
- Tyrosine, Tryptophan, and Phenylalanine Metabolism: 13, 17
- Histidine metabolism: 12, 12
- Pentose phosphate pathway: 12, 20
- Nucleotide interconversion: 11, 12
- Pyruvate metabolism: 10, 20
- Cell wall biosynthesis: 10, 5
- Methionine Metabolism: 9, 12
- Threonine and Lysine Metabolism: 9, 11
- Reactions with no subsystem: 8, 14
- Alanine and Aspartate Metabolism: 8, 11
- Porphyrin and chlorophyll metabolism: 7, 7
- Vitamins and Cofactor Biosynthesis: 6, 6
- Methionine and cysteine metabolism: 6, 8
- Plant polysaccharide degradation: 6, 2
- Lysine metabolism: 5, 7
- Cofactor biosynthesis: Thiamine (B1): 5, 5
- Glycine, serine, alanine, and threonine metabolism: 5, 7
- Starch and sucrose metabolism: 5, 5
- Drug metabolism: 5, 4
- Terpenoid backbone biosynthesis: 5, 4
- Glutamate metabolism: 5, 8
- Vitamin B12 metabolism: 4, 6
- NAD Metabolism: 4, 3
- Oxidative Phosphorylation: 4, 1
- Fructose and mannose metabolism: 4, 4
- Bile acid metabolism: 4, 1
- Glycine and Serine Metabolism: 4, 6
- Peptidoglycan Metabolism: 4, 3
- Citric Acid Cycle: 4, 3
- Butanoate metabolism: 3, 2
- Membrane Lipid Metabolism: 3, 3
- Nucleotide Metabolism: 3, 3
- Cysteine Metabolism: 3, 7
- Respiration: 3, 11
- Galactose metabolism: 3, 3
- Glyoxylate and dicarboxylate metabolism: 3, 3
- Methylglyoxal Metabolism: 3, 4
- Aminosugar metabolism: 3, 1
- COA SYNTHESIS: 3, 3
- TETRAHYDROBIOPTERIN METABOLISM: 3, 1
- Inositol phosphate metabolism: 2, 2
- Energy Production and Conversion: 2, 6
- Amino Acid Metabolism: 2, 6
- Thiamine metabolism: 2, 2
- Biotin metabolism: 2, 3
- Pyrimidine catabolism: 2, 3
- Folate biosynthesis: 2, 2
- Riboflavin metabolism: 2, 2
- Inositol Metabolism: 2, 1
- Teichoic acid biosynthesis: 2, 2
- Purine synthesis: 2, 2
- Purine metabolism: 2, 0
- Central Metabolism: 2, 1
- ATP-driven transport: 2, 1
- Anaplerotic Reactions: 2, 2
- Pentose and glucuronate interconversions: 2, 2
- Citrate cycle (TCA cycle): 2, 1
- Tyrosine metabolism: 1, 1
- Purine catabolism: 1, 1
- beta-Alanine metabolism: 1, 1
- UREA CYCLE: 1, 2
- Transport, Inner Membrane: 1, 3
- Lysine biosynthesis: 1, 2
- Secondary transporters: 1, 2
- Fatty Acid Degradation: 1, 1
- Fatty acid activation: 1, 1
- Methane metabolism: 1, 1
- Cholesterol metabolism: 1, 1
- Heparan sulfate degradation: 1, 3
- Glycine, serine and threonine metabolism: 1, 2
- One carbon pool by folate: 1, 2
- Glycogen and sucrose metabolism: 1, 1
- Peptidoglycan biosynthesis: 1, 1
- Stickland Reaction: 1, 0
- Alternate Carbon and Nitrogen source, Dipeptide Metabolism: 1, 6
- Amino acids and related molecules: 1, 1
- Phenylalanine metabolism: 1, 4
- Nucleotides and nucleic acids: 1, 1
- Nicotinate and nicotinamide metabolism: 1, 1
- Pyrimidine synthesis: 1, 1
- Cofactor biosynthesis: Vitamin B12: 1, 1
- Gluconeogenesis: 1, 0
- Vitamin B6 metabolism: 1, 2
- CoA Biosynthesis: 1, 1
- Raffinose Metabolism: 1, 5
- LIPOATE METABOLISM: 1, 1
- Nucleotides: 1, 2
- Selenoamino acid metabolism: 1, 1
- Ubiquinone and other terpenoid-quinone biosynthesis: 1, 1
- Naphthalene degradation: 1, 1
- Lipopolysaccharide biosynthesis: 1, 2
- Cofactor and Prosthetic Group Metabolism: 1, 2
- Sulfur metabolism: 1, 2
- Tryptophan metabolism: 1, 1
- Aminosugars metabolism: 1, 3
- Pyrimidine metabolism: 1, 1

Biomass reaction biomass525: 0.0078094 acyl carrier protein + 0.092476 Peptidoglycan polymer (n subunits) + 0.50006 L-alanine + 0.0078094 S-Adenosyl-L-methionine + 0.28827 L-arginine + 0.23468 L-asparagine + 0.23468 L-aspartate + 40.1701 ATP + 0.0078094 calcium(2+) + 0.0078094 Chloride + 0.0078094 Coenzyme A + 0.0078094 Co2+ + 0.12988 CTP + 0.0078094 Cu2+ + 0.08898 L-cysteine + 0.011747 dATP + 0.011747 dCTP + 0.011747 dGTP + DNA replication + 0.011747 dTTP + 0.0078094 Flavin adenine dinucleotide oxidized + 0.0078094 Fe2+ + 0.0078094 Fe3+ + 0.25601 L-glutamine + 0.25601 L-glutamate + 0.5958 Glycine + 0.001806 glycerol teichoic acid (n=45), linked, unsubstituted + 0.001806 glycerol teichoic acid (n=45), linked, D-ala substituted + 0.001806 glycerol teichoic acid (n=45), linked, glucose substituted + 0.2091 GTP + 34.7965 Water + 0.092623 L-histidine + 0.28255 L-isoleucine + 0.0078094 potassium + 0.43866 L-leucine + 0.33355 L-lysine + 0.14934 L-methionine + 0.0078094 magnesium + 0.0078094 Mn2+ + 0.0078094 Nicotinamide adenine dinucleotide + 0.0078094 Nicotinamide adenine dinucleotide phosphate + 0.18056 L-phenylalanine + 0.21543 L-proline + Protein biosynthesis + 0.0078094 Pyridoxal 5-phosphate + 0.0078094 Riboflavin + RNA transcription + 0.2097 L-serine + 0.0078094 sulfate + 0.001885 minor teichoic acid (acetylgalactosamine glucose phosphate, n=30) + 0.24665 L-threonine + 0.055157 L-tryptophan + 0.13425 L-tyrosine + 0.092476 Undecaprenyl diphosphate + 0.001806 UDP-D-glucuronate + 0.14027 UTP + 0.4116 L-valine + 0.0078094 Zinc => 0.092476 Peptidoglycan polymer (n-1 subunits) + 40 ADP + 0.0078094 apoprotein + Produced biomass + 40 proton + 39.9922 hydrogenphosphate + 0.6024 Diphosphate